Model Exported from COBRA Toolbox (emilpaulitz/PCM): Glycine, serine and threonine metabolism
Organism: an organism or community that the file does not name
20 reactions and 32 genes.

- Adenosine 5-triphosphate + Aspartate → Adenosine 5-diphosphate + Aspartyl-4-phosphate in the chloroplast. ATP:L-aspartate 4-phosphotransferase (EC 2.7.2.4), encoded by TAV2_LOCUS21304 or TAV2_LOCUS22035 or TAV2_LOCUS331 or TAV2_LOCUS9409 or lcl_OU466857.2_prot_CAH2034693.1_999 or lcl_OU466859.2_prot_CAH2055404.1_3082 or lcl_OU466862.2_prot_CAH2072796.1_2924 or lcl_OU466862.2_prot_CAH2072863.1_2991.
- NADP+ + Orthophosphate + Aspartate 4-semialdehyde ⇌ NADPH + H+, proton + Aspartyl-4-phosphate in the chloroplast. L-Aspartate-4-semialdehyde:NADP+ oxidoreductase (phosphorylating) (EC 1.2.1.11), no gene assigned.
- NAD+ + 3-Phosphoglycerate ⇌ NADH + H+, proton + 3-Phosphohydroxypyruvate in the chloroplast. 3-Phospho-D-glycerate:NAD+ 2-oxidoreductase (EC 1.1.1.95), encoded by lcl_OU466857.2_prot_CAH2037104.1_2517 or lcl_OU466859.2_prot_CAH2053303.1_1550.
- NAD+ + Homoserine ⇌ NADH + H+, proton + Aspartate 4-semialdehyde in the chloroplast. L-Homoserine:NAD+ oxidoreductase (EC 1.1.1.3), encoded by lcl_OU466857.2_prot_CAH2034693.1_999.
- NADP+ + Homoserine ⇌ NADPH + H+, proton + Aspartate 4-semialdehyde in the chloroplast. L-homoserine:NADP+ oxidoreductase (EC 1.1.1.3), encoded by lcl_OU466857.2_prot_CAH2034693.1_999.
- H2O, water + NAD+ + Betaine aldehyde ⇌ NADH + 2 H+, proton + Betaine in the chloroplast. p-cumic alcohol:NAD+ oxidoreductase (EC 1.2.1.8), encoded by lcl_OU466861.1_prot_CAH2067321.1_2645. Imported from aragem model, gpr from Uniprot
- H2O, water + O2, oxygen + H+, proton + Aminoacetone → Ammonia + Hydrogen peroxide + Methylglyoxal in the chloroplast. aminoacetone:oxygen oxidoreductase(deaminating) (EC 1.4.3.21, 1.4.3.4), encoded by lcl_OU466859.2_prot_CAH2052076.1_702 or rbcL_GeneID:32282155_ribulose. Evidence and GPR from Uniprot or BRENDA
- Pyruvate + Serine + H+, proton ⇌ L-Alanine + Hydroxypyruvate in the chloroplast. L-serine:pyruvate aminotransferase (EC 2.6.1.51), encoded by Potri.001G253300 or Potri.009G047700. Evidence and GPR from Uniprot or BRENDA
- NADPH + Hydroxypyruvate → NADP+ + Glycerate in the chloroplast. D-glycerate:NADP+ 2-oxidoreductase (EC 1.1.1.79, 1.1.1.81), encoded by lcl_OU466857.2_prot_CAH2037122.1_2526. Imported from aragem model, gpr from Uniprot
- alpha-Ketoglutarate, 2-Oxoglutarate + O-Phosphoserine ⇌ Glutamate + 3-Phosphohydroxypyruvate in the chloroplast. 3-Phosphoserine:2-oxoglutarate aminotransferase (EC 2.6.1.52), encoded by TAV2_LOCUS9970 or lcl_OU466859.2_prot_CAH2051421.1_320.
- 2-Phosphoglycerate ⇌ 3-Phosphoglycerate in the chloroplast. D-phosphoglycerate 2,3-phosphomutase (EC 5.4.2.11, 5.4.2.12), encoded by TAV2_LOCUS1384 or lcl_OU466857.2_prot_CAH2033594.1_208 or lcl_OU466861.1_prot_CAH2067784.1_2898.
- Adenosine 5-triphosphate + Homoserine → Adenosine 5-diphosphate + H+, proton + O-Phosphohomoserine in the chloroplast. H-Ser kinase (EC 2.7.1.39), encoded by TAV2_LOCUS10301 or lcl_OU466859.2_prot_CAH2051469.1_368.
- H2O, water + O-Phosphohomoserine → Orthophosphate + L-Threonine in the chloroplast. O-phospho-L-homoserine phosphate-lyase (adding water;L-threonine-forming) (EC 4.2.3.1), no gene assigned.
- L-Threonine → Ammonia + 2-Oxobutanoate in the chloroplast. L-threonine ammonia-lyase (2-oxobutanoate-forming) (EC 4.3.1.19), encoded by TAV2_LOCUS9546.
- L-Threonine ⇌ Glycine + Acetaldehyde in the chloroplast. L-threonine acetaldehyde-lyase (glycine-forming) (EC 4.1.2.48, 4.1.2.5), encoded by Potri.013G046400 or Potri.019G018500. Evidence and GPR from Uniprot or BRENDA
- Serine → Ammonia + Pyruvate in the chloroplast. L-serine ammonia-lyase (EC 4.3.1.19, 4.3.1.17), encoded by TAV2_LOCUS9546.
- H2O, water + O-Phosphoserine → Orthophosphate + Serine in the chloroplast. O-phospho-L-serine phosphohydrolase (EC 3.1.3.3), encoded by TAV2_LOCUS1234 or lcl_OU466857.2_prot_CAH2036961.1_2447.
- Serine + Indoleglycerol phosphate → H2O, water + L-Tryptophan + 2 H+, proton + Glyceraldehyde 3-phosphate in the chloroplast. L-serine hydro-lyase [adding 1-C-(indol-3-yl)glycerol 3-phosphate; L-tryptophan and glyceraldehyde-3-phosphate-forming] (EC 4.2.1.20), encoded by (At3g54640 and lcl_OU466862.2_prot_CAH2069935.1_777) or (At3g54640 and lcl_OU466862.2_prot_CAH2069935.1_777).
- H2O, water + NADP+ + Betaine aldehyde → NADPH + 2 H+, proton + Betaine in the chloroplast. p-cumic alcohol:NADP+ oxidoreductase (EC 1.2.1.8), encoded by lcl_OU466861.1_prot_CAH2067321.1_2645. Imported from aragem model, gpr from Uniprot
- Serine + Homocysteine ⇌ H2O, water + Cystathionine in the chloroplast. L-serine hydro-lyase (adding homocysteine; L-cystathionine-forming) (EC 4.2.1.22), encoded by lcl_OU466860.2_prot_CAH2058131.1_369 or lcl_OU466861.1_prot_CAH2063505.1_289. Evidence and GPR from Uniprot or BRENDA